Published model iJR904: Pyruvate metabolism
Organism: Escherichia coli str. K-12 substr. MG1655
8 reactions and 22 genes.
The model file names no subsystems; reactions are grouped by the subsystem or pathway that their identifiers have in BiGG, VMH, KEGG or MetaCyc, so a group may be only a fragment of its pathway.

- Acetaldehyde + Coenzyme A + Nicotinamide adenine dinucleotide => Acetyl-CoA + H+ + Nicotinamide adenine dinucleotide - reduced in the cytosol. acetaldehyde dehydrogenase (acetylating), encoded by mhpF.
- Acetyl-CoA + 2 H+ + 2 Nicotinamide adenine dinucleotide - reduced <=> Coenzyme A + Ethanol + 2 Nicotinamide adenine dinucleotide in the cytosol. Acetaldehyde dehydrogenase, encoded by adhE.
- Acetyl-CoA + Phosphate <=> Acetyl phosphate + Coenzyme A in the cytosol. phosphotransacetylase (EC 2.3.1.8), encoded by pta or eutD.
- Acetate + ATP <=> Acetyl phosphate + ADP in the cytosol. acetate kinase (EC 2.7.2.1, 2.7.2.15), encoded by ackA or tdcD or purT.
- Acetate + ATP + Coenzyme A => Acetyl-CoA + AMP + Diphosphate in the cytosol. acetyl-CoA synthetase (EC 6.2.1.1), encoded by acs.
- D-Lactate + Nicotinamide adenine dinucleotide <=> H+ + Nicotinamide adenine dinucleotide - reduced + Pyruvate in the cytosol. D-lactate dehydrogenase (EC 1.1.1.28), encoded by dld or ldhA.
- Coenzyme A + Pyruvate => Acetyl-CoA + Formate in the cytosol. pyruvate formate lyase (EC 2.3.1.54), encoded by (pflD and pflC) or (pflA and pflB) or tdcE.
- Formate + H+ => CO2 + H2 in the cytosol. Formate-hydrogen lyase, encoded by fdhF and (hycE and hycC and hycB and hycD and hycF and hycG).